Threonine and Lysine Metabolism in Komagataella phaffii GS115
Subsystem of P. pastoris model iMT1026 v3 (ymorningrock/ferulic-acid-tolerance), a genome-scale metabolic model of Komagataella phaffii GS115. It holds 30 reactions and 20 genes.

1. 4-Hydroxy-L-threonine synthase (4HTHRS), EC 4.2.3, 4.2.3.1
   H2O + O-Phospho-4-hydroxy-L-threonine → Phosphate + 4-Hydroxy-L-threonine  (cytosol)
   Genes: PAS_chr2-1_0269

2. L-allo-threonine dehydrogenase (ATHRDHr), EC 1.1.1.381
   NADP + L-Allo-threonine ⇌ H+ + NADPH + L-2-Amino-3-oxobutanoate  (cytosol)
   Genes: PAS_chr3_0349

3. L-2-amino-3-oxobutanoate decarboxylation (spontaneous) (AOBUTDs), EC 1.1.1.381
   H+ + L-2-Amino-3-oxobutanoate → CO2 + Aminoacetone  (cytosol)

4. L-allo-Threonine Aldolase (THRA2i), EC 4.1.2.5
   L-Allo-threonine → Glycine + Acetaldehyde  (cytosol)
   Genes: PAS_chr4_0112

5. L-threonine deaminase, mitochondrial (THRD_Lm), EC 4.3.1.19
   L-Threonine → Ammonium + 2-Oxobutanoate  (mitochondria)
   Genes: PAS_chr1-4_0243

6. histone-lysine N-methyltransferase, nuclear (LYSMTF1n), EC 2.1.1.43, 2.1.1.59, 2.1.1.60
   S-Adenosyl-L-methionine + Protein lysine → S-Adenosyl-L-homocysteine + Protein N6-methyl-L-lysine  (cytosol)
   Genes: PAS_chr1-4_0287 or PAS_chr2-2_0494 or PAS_chr3_1133

7. histone-lysine N-methyltransferase, nuclear (LYSMTF2n), EC 2.1.1.43
   S-Adenosyl-L-methionine + Protein N6-methyl-L-lysine → S-Adenosyl-L-homocysteine + Protein N6,N6-dimethyl-L-lysine  (cytosol)
   Genes: PAS_chr2-2_0494 or PAS_chr3_1133

8. histone-lysine N-methyltransferase, nuclear (LYSMTF3n), EC 2.1.1.43
   S-Adenosyl-L-methionine + Protein N6,N6-dimethyl-L-lysine → S-Adenosyl-L-homocysteine + Protein N6,N6,N6-trimethyl-L-lysine  (cytosol)
   Genes: PAS_chr2-2_0494 or PAS_chr3_1133

9. Hydrolases (NTMELYSH), EC 3.4.-.-
   2 H2O + Protein N6,N6,N6-trimethyl-L-lysine → N6,N6,N6-Trimethyl-L-lysine + 2 Protein  (cytosol)
   Genes: PAS_chr1-4_0187 or PAS_chr4_0874

10. trimethyllysine dioxygenase (TMLYSOX), EC 1.14.11.8
   2-Oxoglutarate + Oxygen + N6,N6,N6-Trimethyl-L-lysine → H+ + CO2 + Succinate + 3-Hydroxy-N6,N6,N6-trimethyl-L-lysine  (cytosol)

11. glycine hydroxymethyltransferase (GHMT3), EC 4.1.2.-
   H+ + 3-Hydroxy-N6,N6,N6-trimethyl-L-lysine → Glycine + 4-Trimethylammoniobutanal  (cytosol)

12. 4-trimethylaminobutyraldehyde dehydrogenase (TMABADH), EC 1.2.1.3
   H2O + NAD+ + 4-Trimethylammoniobutanal → 2 H+ + NADH + 4-Trimethylammoniobutanoate  (cytosol)

13. 4-Trimethylammoniobutanoate,2-oxoglutarate:oxygen oxidoreductase (3-hydroxylating) (BBHOX), EC 1.14.11.1
   2-Oxoglutarate + Oxygen + 4-Trimethylammoniobutanoate → CO2 + Succinate + Carnitine  (cytosol)
   Genes: PAS_chr1-1_0127 or PAS_chr1-4_0675

14. 2-oxoadipate dehydrogenase complex (2OXOADOX), EC 1.2.4.2, 1.8.1.4, 2.3.1.61
   NAD+ + CoA + 2-Oxoadipate → CO2 + NADH + Glutaryl-CoA  (cytosol)
   Genes: PAS_chr2-1_0089 or PAS_chr1-3_0094

15. glutaryl-CoA dehydrogenase (citosol) (GLUTCOADHc), EC 1.3.99.7
   NAD+ + Glutaryl-CoA → CO2 + NADH + Crotonoyl-CoA  (cytosol)

16. 3-hydroxyacyl-CoA dehydratase (3-hydroxybutanoyl-CoA) (ECOAH1), EC 4.2.1.17
   H2O + Crotonoyl-CoA → (S)-3-Hydroxybutanoyl-CoA  (cytosol)

17. 3-hydroxyacyl-CoA dehydrogenase (acetoacetyl-CoA) (HACD1), EC 1.1.1.35
   NAD+ + (S)-3-Hydroxybutanoyl-CoA → H+ + NADH + Acetoacetyl-CoA  (cytosol)

18. 2-aminoadipate transaminase (AATA), EC 2.6.1.39
   L-Glutamate + 2-Oxoadipate ⇌ 2-Oxoglutarate + L-2-Aminoadipate  (cytosol)
   Genes: PAS_chr1-4_0608

19. L-aminoadipate-semialdehyde dehydrogenase (NADH) (AASAD2), EC 1.2.1.31
   H+ + ATP + NADH + L-2-Aminoadipate → Diphosphate + NAD+ + AMP + L-2-Aminoadipate 6-semialdehyde  (cytosol)
   Genes: PAS_chr1-4_0153

20. L-aminoadipate-semialdehyde dehydrogenase (NADH) (AASAD3), EC 1.2.1.31
   H2O + NAD+ + L-2-Aminoadipate 6-semialdehyde → 2 H+ + NADH + L-2-Aminoadipate  (cytosol)
   Genes: PAS_chr1-4_0153

21. L-aminoadipate-semialdehyde dehydrogenase (NADPH) (AASAD1), EC 1.2.1.31
   H+ + ATP + NADPH + L-2-Aminoadipate → Diphosphate + AMP + NADP + L-2-Aminoadipate 6-semialdehyde  (cytosol)
   Genes: PAS_chr1-4_0153

22. saccharopine dehydrogenase (NADP, L-glutamate forming) (SACCD1), EC 1.5.1.10
   H+ + L-Glutamate + NADPH + L-2-Aminoadipate 6-semialdehyde ⇌ H2O + NADP + L-Saccharopine  (cytosol)
   Genes: PAS_chr3_0528

23. saccharopine dehydrogenase (NAD, L-lysine forming) (SACCD2), EC 1.5.1.7
   H2O + NAD+ + L-Saccharopine ⇌ H+ + 2-Oxoglutarate + NADH + L-Lysine  (cytosol)
   Genes: PAS_chr1-1_0447

24. 2-methylcitrate dehydratase, mitochondrial (MCITDm), EC 4.2.1.36
   Homocitrate ⇌ H2O + But-1-ene-1,2,4-tricarboxylate  (mitochondria)
   Genes: PAS_chr4_0795

25. homoacontinate hydratase, mitochondrial (HACNHm), EC 4.2.1.36
   H2O + But-1-ene-1,2,4-tricarboxylate ⇌ Homoisocitrate  (mitochondria)
   Genes: PAS_chr4_0795

26. homoisocitrate dehydrogenase (HICITDm), EC 1.1.1.155
   NAD+ + Homoisocitrate ⇌ H+ + NADH + Oxaloglutarate  (mitochondria)
   Genes: PAS_chr2-2_0168

27. non-enzymatic reaction (OXAGm), EC 1.1.1.286, 1.1.1.87
   H+ + Oxaloglutarate ⇌ CO2 + 2-Oxoadipate  (mitochondria)

28. threonine synthase (THRS), EC 4.2.3.1
   H2O + O-Phospho-L-homoserine → Phosphate + L-Threonine  (cytosol)
   Genes: PAS_chr2-1_0269

29. Threonine aldolase (THRAi), EC 4.1.2.5
   L-Threonine → Glycine + Acetaldehyde  (cytosol)
   Genes: PAS_chr4_0112

30. L-threonine deaminase (THRD_L), EC 4.3.1.19
   L-Threonine → Ammonium + 2-Oxobutanoate  (cytosol)
   Genes: PAS_chr1-4_0243 or PAS_chr2-2_0408